EMBL GEMs Sutterella parvirubra YIT 11816: Glutamate metabolism
Organism: Sutterella parvirubra YIT 11816
3 reactions and 3 genes.
The model file names no subsystems; reactions are grouped by the subsystem or pathway that their identifiers have in BiGG, VMH, KEGG or MetaCyc, so a group may be only a fragment of its pathway.

- L-Glutamine + H2O => L-Glutamate + Ammonium in the periplasm. Glutaminase (EC 6.3.5.5), encoded by WP_008543853.1 or WP_087943832.1.
- ATP + L-Glutamate + Ammonium => ADP + L-Glutamine + H+ + Phosphate in the cytosol. Glutamine synthetase (EC 6.3.1.2), encoded by WP_008542833.1.
- L-Glutamine + H2O => L-Glutamate + Ammonium in the cytosol. Glutaminase (EC 6.3.5.5), encoded by WP_087943832.1.

Genes: WP_008542833.1, WP_087943832.1, WP_008543853.1